One subsystem of Model Exported from COBRA Toolbox (hongzhonglu/yeast_GEM_multi_omics_analysis), a genome-scale metabolic model of Saccharomyces cerevisiae S288C: 40 reactions and 3 genes.

1. diglyceride (1-16:0, 2-16:1) transport, ER membrane-Golgi membrane
   diglyceride (1-16:0, 2-16:1) (s_2967) <-> diglyceride (1-16:0, 2-16:1) (s_2996)  (cytoplasm)

2. diglyceride (1-16:1, 2-16:1) transport, ER membrane-Golgi membrane
   diglyceride (1-16:1, 2-16:1) (s_2969) <-> diglyceride (1-16:1, 2-16:1) (s_3000)  (cytoplasm)

3. diglyceride (1-18:0, 2-16:1) transport, ER membrane-Golgi membrane
   diglyceride (1-18:0, 2-16:1) (s_2971) <-> diglyceride (1-18:0, 2-16:1) (s_3004)  (cytoplasm)

4. diglyceride (1-18:1, 2-16:1) transport, ER membrane-Golgi membrane
   diglyceride (1-18:1, 2-16:1) (s_2973) <-> diglyceride (1-18:1, 2-16:1) (s_3008)  (cytoplasm)

5. diglyceride (1-16:0, 2-18:1) transport, ER membrane-Golgi membrane
   diglyceride (1-16:0, 2-18:1) (s_2968) <-> diglyceride (1-16:0, 2-18:1) (s_2998)  (cytoplasm)

6. diglyceride (1-16:1, 2-18:1) transport, ER membrane-Golgi membrane
   diglyceride (1-16:1, 2-18:1) (s_2970) <-> diglyceride (1-16:1, 2-18:1) (s_3002)  (cytoplasm)

7. diglyceride (1-18:0, 2-18:1) transport, ER membrane-Golgi membrane
   diglyceride (1-18:0, 2-18:1) (s_2972) <-> diglyceride (1-18:0, 2-18:1) (s_3006)  (cytoplasm)

8. diglyceride (1-18:1, 2-18:1) transport, ER membrane-Golgi membrane
   diglyceride (1-18:1, 2-18:1) (s_2974) <-> diglyceride (1-18:1, 2-18:1) (s_3010)  (cytoplasm)

9. phosphatidate (1-16:0, 2-16:1) transport, ER membrane-Golgi membrane
   phosphatidate (1-16:0, 2-16:1) (s_2954) <-> phosphatidate (1-16:0, 2-16:1) (s_2993)  (cytoplasm)

10. phosphatidate (1-16:1, 2-16:1) transport, ER membrane-Golgi membrane
   phosphatidate (1-16:1, 2-16:1) (s_2956) <-> phosphatidate (1-16:1, 2-16:1) (s_2999)  (cytoplasm)

11. phosphatidate (1-18:0, 2-16:1) transport, ER membrane-Golgi membrane
   phosphatidate (1-18:0, 2-16:1) (s_2958) <-> phosphatidate (1-18:0, 2-16:1) (s_3003)  (cytoplasm)

12. phosphatidate (1-18:1, 2-16:1) transport, ER membrane-Golgi membrane
   phosphatidate (1-18:1, 2-16:1) (s_2960) <-> phosphatidate (1-18:1, 2-16:1) (s_3007)  (cytoplasm)

13. phosphatidate (1-16:0, 2-18:1) transport, ER membrane-Golgi membrane
   phosphatidate (1-16:0, 2-18:1) (s_2955) <-> phosphatidate (1-16:0, 2-18:1) (s_2997)  (cytoplasm)

14. phosphatidate (1-16:1, 2-18:1) transport, ER membrane-Golgi membrane
   phosphatidate (1-16:1, 2-18:1) (s_2957) <-> phosphatidate (1-16:1, 2-18:1) (s_3001)  (cytoplasm)

15. phosphatidate (1-18:0, 2-18:1) transport, ER membrane-Golgi membrane
   phosphatidate (1-18:0, 2-18:1) (s_2959) <-> phosphatidate (1-18:0, 2-18:1) (s_3005)  (cytoplasm)

16. phosphatidate (1-18:1, 2-18:1) transport, ER membrane-Golgi membrane
   phosphatidate (1-18:1, 2-18:1) (s_2961) <-> phosphatidate (1-18:1, 2-18:1) (s_3009)  (cytoplasm)

17. 1-phosphatidyl-1D-myo-inositol (1-16:0, 2-16:1) transport, ER membrane-Golgi membrane
   1-phosphatidyl-1D-myo-inositol (1-16:0, 2-16:1) (s_3118) <-> 1-phosphatidyl-1D-myo-inositol (1-16:0, 2-16:1) (s_3358)  (cytoplasm)

18. 1-phosphatidyl-1D-myo-inositol (1-16:1, 2-16:1) transport, ER membrane-Golgi membrane
   1-phosphatidyl-1D-myo-inositol (1-16:1, 2-16:1) (s_3119) <-> 1-phosphatidyl-1D-myo-inositol (1-16:1, 2-16:1) (s_3362)  (cytoplasm)

19. 1-phosphatidyl-1D-myo-inositol (1-18:0, 2-16:1) transport, ER membrane-Golgi membrane
   1-phosphatidyl-1D-myo-inositol (1-18:0, 2-16:1) (s_3120) <-> 1-phosphatidyl-1D-myo-inositol (1-18:0, 2-16:1) (s_3364)  (cytoplasm)

20. 1-phosphatidyl-1D-myo-inositol (1-18:1, 2-16:1) transport, ER membrane-Golgi membrane
   1-phosphatidyl-1D-myo-inositol (1-18:1, 2-16:1) (s_3121) <-> 1-phosphatidyl-1D-myo-inositol (1-18:1, 2-16:1) (s_3366)  (cytoplasm)

21. 1-phosphatidyl-1D-myo-inositol (1-16:0, 2-18:1) transport, ER membrane-Golgi membrane
   1-phosphatidyl-1D-myo-inositol (1-16:0, 2-18:1) (s_3122) <-> 1-phosphatidyl-1D-myo-inositol (1-16:0, 2-18:1) (s_3368)  (cytoplasm)

22. 1-phosphatidyl-1D-myo-inositol (1-16:1, 2-18:1) transport, ER membrane-Golgi membrane
   1-phosphatidyl-1D-myo-inositol (1-16:1, 2-18:1) (s_3123) <-> 1-phosphatidyl-1D-myo-inositol (1-16:1, 2-18:1) (s_3370)  (cytoplasm)

23. 1-phosphatidyl-1D-myo-inositol (1-18:0, 2-18:1) transport, ER membrane-Golgi membrane
   1-phosphatidyl-1D-myo-inositol (1-18:0, 2-18:1) (s_3124) <-> 1-phosphatidyl-1D-myo-inositol (1-18:0, 2-18:1) (s_3372)  (cytoplasm)

24. 1-phosphatidyl-1D-myo-inositol (1-18:1, 2-18:1) transport, ER membrane-Golgi membrane
   1-phosphatidyl-1D-myo-inositol (1-18:1, 2-18:1) (s_3125) <-> 1-phosphatidyl-1D-myo-inositol (1-18:1, 2-18:1) (s_3374)  (cytoplasm)

25. phosphatidyl-L-serine (1-16:0, 2-16:1) transport, ER membrane-Golgi membrane
   phosphatidyl-L-serine (1-16:0, 2-16:1) (s_3109) <-> phosphatidyl-L-serine (1-16:0, 2-16:1) (s_3145)  (cytoplasm)
   Genes: NEO1 or DNF3

26. phosphatidyl-L-serine (1-16:1, 2-16:1) transport, ER membrane-Golgi membrane
   phosphatidyl-L-serine (1-16:1, 2-16:1) (s_3110) <-> phosphatidyl-L-serine (1-16:1, 2-16:1) (s_3149)  (cytoplasm)
   Genes: NEO1 or DNF3

27. phosphatidyl-L-serine (1-18:0, 2-16:1) transport, ER membrane-Golgi membrane
   phosphatidyl-L-serine (1-18:0, 2-16:1) (s_3111) <-> phosphatidyl-L-serine (1-18:0, 2-16:1) (s_3151)  (cytoplasm)
   Genes: NEO1 or DNF3

28. phosphatidyl-L-serine (1-18:1, 2-16:1) transport, ER membrane-Golgi membrane
   phosphatidyl-L-serine (1-18:1, 2-16:1) (s_3112) <-> phosphatidyl-L-serine (1-18:1, 2-16:1) (s_3153)  (cytoplasm)
   Genes: NEO1 or DNF3

29. phosphatidyl-L-serine (1-16:0, 2-18:1) transport, ER membrane-Golgi membrane
   phosphatidyl-L-serine (1-16:0, 2-18:1) (s_3113) <-> phosphatidyl-L-serine (1-16:0, 2-18:1) (s_3155)  (cytoplasm)
   Genes: NEO1 or DNF3

30. phosphatidyl-L-serine (1-16:1, 2-18:1) transport, ER membrane-Golgi membrane
   phosphatidyl-L-serine (1-16:1, 2-18:1) (s_3114) <-> phosphatidyl-L-serine (1-16:1, 2-18:1) (s_3157)  (cytoplasm)
   Genes: NEO1 or DNF3

31. phosphatidyl-L-serine (1-18:0, 2-18:1) transport, ER membrane-Golgi membrane
   phosphatidyl-L-serine (1-18:0, 2-18:1) (s_3115) <-> phosphatidyl-L-serine (1-18:0, 2-18:1) (s_3159)  (cytoplasm)
   Genes: NEO1 or DNF3

32. phosphatidyl-L-serine (1-18:1, 2-18:1) transport, ER membrane-Golgi membrane
   phosphatidyl-L-serine (1-18:1, 2-18:1) (s_3116) <-> phosphatidyl-L-serine (1-18:1, 2-18:1) (s_3161)  (cytoplasm)
   Genes: NEO1 or DNF3

33. phosphatidylethanolamine (1-16:0, 2-16:1) transport, Golgi membrane-ER membrane
   phosphatidylethanolamine (1-16:0, 2-16:1) (s_3148) <-> phosphatidylethanolamine (1-16:0, 2-16:1) (s_3181)  (cytoplasm)
   Genes: DRS2

34. phosphatidylethanolamine (1-16:1, 2-16:1) transport, Golgi membrane-ER membrane
   phosphatidylethanolamine (1-16:1, 2-16:1) (s_3150) <-> phosphatidylethanolamine (1-16:1, 2-16:1) (s_3185)  (cytoplasm)
   Genes: DRS2

35. phosphatidylethanolamine (1-18:0, 2-16:1) transport, Golgi membrane-ER membrane
   phosphatidylethanolamine (1-18:0, 2-16:1) (s_3152) <-> phosphatidylethanolamine (1-18:0, 2-16:1) (s_3187)  (cytoplasm)
   Genes: DRS2

36. phosphatidylethanolamine (1-18:1, 2-16:1) transport, Golgi membrane-ER membrane
   phosphatidylethanolamine (1-18:1, 2-16:1) (s_3154) <-> phosphatidylethanolamine (1-18:1, 2-16:1) (s_3189)  (cytoplasm)
   Genes: DRS2

37. phosphatidylethanolamine (1-16:0, 2-18:1) transport, Golgi membrane-ER membrane
   phosphatidylethanolamine (1-16:0, 2-18:1) (s_3156) <-> phosphatidylethanolamine (1-16:0, 2-18:1) (s_3191)  (cytoplasm)
   Genes: DRS2

38. phosphatidylethanolamine (1-16:1, 2-18:1) transport, Golgi membrane-ER membrane
   phosphatidylethanolamine (1-16:1, 2-18:1) (s_3158) <-> phosphatidylethanolamine (1-16:1, 2-18:1) (s_3193)  (cytoplasm)
   Genes: DRS2

39. phosphatidylethanolamine (1-18:0, 2-18:1) transport, Golgi membrane-ER membrane
   phosphatidylethanolamine (1-18:0, 2-18:1) (s_3160) <-> phosphatidylethanolamine (1-18:0, 2-18:1) (s_3195)  (cytoplasm)
   Genes: DRS2

40. phosphatidylethanolamine (1-18:1, 2-18:1) transport, Golgi membrane-ER membrane
   phosphatidylethanolamine (1-18:1, 2-18:1) (s_3162) <-> phosphatidylethanolamine (1-18:1, 2-18:1) (s_3197)  (cytoplasm)
   Genes: DRS2

Subsystem: Transport [erm, gm]